Reactions with no subsystem in Escherichia coli str. K-12 substr. MG1655 (part 1 of 6)
Subsystem of coculture (iGEM-IISERP/Dry-Lab-2021), a genome-scale metabolic model of Escherichia coli str. K-12 substr. MG1655. It holds 1101 reactions and 683 genes.

- Sucrose [periplasm] + H+ [periplasm] <-> H+ [cytosol] + sucr_c [cytosol]. CSC_B, no gene assigned.
- H2O + sucr_c -> D-Fructose + D-Glucose in the cytosol. CSC_A, no gene assigned.
- H+ + Hexanoyl-CoA (n-C6:0CoA) + NADPH -> NADP+ + CoA + 1 hexal c in the cytosol. ADHE2_2, no gene assigned.
- H+ + NADH + 1 hexal c -> NAD+ + 1 hexol c in the cytosol. ADHE2_1, no gene assigned.
- NAD+ + 1btol_c <-> Butanal + H+ + NADH in the cytosol. ADHE2_3, no gene assigned.
- Butanal + NADP+ + CoA <-> H+ + Butanoyl-CoA + NADPH in the cytosol. ADHE2_4, no gene assigned.
- NAD+ + acoa_c <-> H+ + NADH + t2ecoa_c in the cytosol. TER, no gene assigned.
- 1btol_c [cytosol] <-> 1btol_e [extracellular space]. 1btol_trnpt, no gene assigned.
- 14 H+ [compartment l] + 3 ADP [cytosol] + 3 Phosphate [cytosol] -> 11 H+ [cytosol] + 3 ATP [cytosol] + 3 H2O [cytosol]. ATP synthetase(u), encoded by M744_01360 and M744_01350 and M744_01345 and M744_01335 and M744_01340 and M744_01330 and M744_04715 and M744_04710 and M744_01355 and M744_01365.
- 3 ADP [cytosol] + 3 Phosphate [cytosol] + 14 H+ [periplasm] -> 11 H+ [cytosol] + 3 ATP [cytosol] + 3 H2O [cytosol]. ATP synthase (four protons for one ATP) (periplasm), encoded by M744_01360 and M744_01350 and M744_01345 and M744_01335 and M744_01340 and M744_01330 and M744_04715 and M744_04710 and M744_01355 and M744_01365.
- 15-cis-Phytoene <-> 10 H+ + 3,4-Dehydrolycopene in the cytosol. 15-cis-phytoeneacceptor oxidoreductase, encoded by M744_10405.
- H2O + PPi -> 2 Phosphate + 2 H+ in the cytosol. Pyrophosphate phosphohydrolase, encoded by M744_09680.
- 2 H2O2 -> 2 H2O + O2 in the cytosol. hydrogen-peroxidehydrogen-peroxide oxidoreductase, encoded by M744_14035 or M744_08205.
- H2O + Maltose -> 2 D-Glucose in the cytosol. alpha-D-Glucoside glucohydrolase, encoded by M744_11590.
- ATP + D-Glucose -> ADP + D-glucose-6-phosphate in the cytosol. ATPD-glucose 6-phosphotransferase, encoded by M744_01930.
- D-glucose-6-phosphate <-> D-fructose-6-phosphate in the cytosol. D-Glucose-6-phosphate ketol-isomerase, encoded by M744_06260.
- ATP + D-fructose-6-phosphate -> ADP + D-fructose-1,6-bisphosphate in the cytosol. ATPD-fructose-6-phosphate 1-phosphotransferase, encoded by M744_13890.
- H2O + D-fructose-1,6-bisphosphate -> Phosphate + H+ + D-fructose-6-phosphate in the cytosol. D-Fructose-1,6-bisphosphate 1-phosphohydrolase, encoded by M744_04600 or M744_00435.
- L-Glutamine + D-fructose-6-phosphate -> L-Glutamate + D-Glucosamine phosphate in the cytosol. L-GlutamineD-fructose-6-phosphate aminotransferase (hexose, encoded by M744_00280.
- H+ + ATP + L-Glutamate -> ADP + L-Glutamyl 5-phosphate in the cytosol. ATPL-glutamate 5-phosphotransferase, encoded by M744_05360.
- ATP + NH3 + L-Glutamate -> ADP + Phosphate + H+ + L-Glutamine in the cytosol. L-Glutamateammonia ligase (ADP-forming), encoded by M744_05575 or M744_02210 or M744_04820.
- ATP + H2O + Deamido-NAD + L-Glutamine -> PPi + NAD + AMP + L-Glutamate in the cytosol. Deamido-NAD+L-glutamine amido-ligase (AMP-forming), encoded by M744_02550.
- Acetyl-CoA + L-Glutamate -> H+ + CoA + N-Acetyl-L-glutamate in the cytosol. Acetyl-CoAL-glutamate N-acetyltransferase, encoded by M744_06955.
- L-Glutamate + N-Acetylornithine <-> N-Acetyl-L-glutamate + Ornithine in the cytosol. N2-Acetyl-L-ornithineL-glutamate N-acetyltransferase, encoded by M744_06955.
- Carbamoylphosphate + Ornithine <-> Phosphate + 2 H+ + Citrulline in the cytosol. Carbamoyl-phosphateL-ornithine carbamoyltransferase, encoded by M744_03660.
- ATP + L-Aspartate + Citrulline -> PPi + AMP + L-Argininosuccinate in the cytosol. L-CitrullineL-aspartate ligase (AMP-forming), encoded by M744_03060.
- L-Argininosuccinate <-> Fumarate + L-Arginine in the cytosol. N-(L-Argininosuccinate) arginie-lyase, encoded by M744_03845.
- H+ + L-Arginine -> CO2 + Agmatine in the cytosol. L-Arginine carboxy-lyase, encoded by M744_11495.
- H2O + Agmatine -> NH3 + N-Carbamoylputrescine in the cytosol. Agmatine iminohydrolase, encoded by M744_04250.
- H2O + Agmatine -> Putrescine + Urea in the cytosol. Agmatine amidinohydrolase, no gene assigned.
- 2 H+ + H2O + Urea -> CO2 + 2 NH3 in the cytosol. Urea amidohydrolase, no gene assigned.
- S-Adenosylmethioninamine + Putrescine -> H+ + 5-Methylthioadenosine + Spermidine in the cytosol. S-Adenosylmethioninamineputrescine 3-aminopropyltransferase, encoded by M744_13690.
- Phosphate + H+ + 5-Methylthioadenosine -> Adenine + methylthioribose-1-phosphate in the cytosol. 5'-Methylthioadenosineorthophosphate, encoded by M744_12105.
- PRPP + Adenine -> PPi + AMP in the cytosol. AMPpyrophosphate phosphoribosyltransferase, encoded by M744_03965.
- Phosphate + H+ + Adenosine <-> Adenine + Ribose 1-phosphate in the cytosol. Adenosineorthophosphate ribosyltransferase, no gene assigned.
- Ribose 1-phosphate <-> ribose-5-phosphate in the cytosol. D-Ribose 1,5-phosphomutase, encoded by M744_05710.
- ATP + ribose-5-phosphate <-> AMP + PRPP in the cytosol. ATPD-ribose-5-phosphate pyrophosphotransferase, encoded by M744_05815.
- ATP + PRPP -> PPi + Phosphoribosyl-ATP in the cytosol. 1-(5-Phospho-D-ribosyl)-ATPpyrophosphate phosphoribosyl-transferase, encoded by M744_12830.
- H2O + Phosphoribosyl-ATP -> PPi + Phosphoribosyl-AMP in the cytosol. Phosphoribosyl-ATP pyrophosphohydrolase, encoded by M744_06440.
- H2O + Phosphoribosyl-AMP -> phosphoribosylformiminoaicar-phosphate in the cytosol. 1-(5-phospho-D-ribosyl)-AMP 1,6-hydrolase, encoded by M744_06440.
- phosphoribosylformiminoaicar-phosphate -> phosphoribulosylformimino-AICAR-phosphate in the cytosol. N-(5'-Phospho-D-ribosylformimino)-5-amino-1-, encoded by M744_07325.
- L-Glutamine + phosphoribulosylformimino-AICAR-phosphate -> H+ + L-Glutamate + D-erythro-imidazole-glycerol-phosphate + AICAR in the cytosol. Imidazole-glycerol-3-phosphate synthase, encoded by M744_05950 and M744_08395.
- L-Glutamate <-> D-Glutamate in the cytosol. L-Glutamate racemase, encoded by M744_04460.
- ATP + D-Glutamate + UDP-N-acetylmuramoyl-L-alanine -> ADP + Phosphate + H+ + UDP-N-acetylmuramoyl-L-alanyl-D-glutamate in the cytosol. UDP-N-acetylmuramoyl-L-alanineD-glutamate ligase(ADP-forming), encoded by M744_08150.
- ATP + meso-2,6-Diaminopimelate + UDP-N-acetylmuramoyl-L-alanyl-D-glutamate -> ADP + Phosphate + H+ + UDP-N-acetylmuramoyl-L-alanyl-D-gamma-glutamyl-meso-2-6-diaminopimelate in the cytosol. UDP-N-acetylmuramoyl-L-alanyl-D-glutamatemeso-2,6-, encoded by M744_08410.
- ATP + D-Alanyl-D-alanine + UDP-N-acetylmuramoyl-L-alanyl-D-gamma-glutamyl-meso-2-6-diaminopimelate -> ADP + Phosphate + H+ + UDP-N-acetylmuramoyl-L-alanyl-D-glutamyl-6-carboxy-L-lysyl-D-alanyl- D-alanine in the cytosol. UDP-N-acetylmuramoyl-L-alanyl-D-glutamyl-meso-2,6-, encoded by M744_07265.
- UDP-N-acetylmuramoyl-L-alanyl-D-glutamyl-6-carboxy-L-lysyl-D-alanyl- D-alanine + Undecaprenyl phosphate -> UMP + Undecaprenyl-diphospho-N-acetylmuramoyl-L-alanyl-D-glutamyl-meso-2-6-diaminopimeloyl-D-alanyl-D-alanine in the cytosol. UDPMurAc(oyl-L-Ala-D-gamma-Glu-L-Lys-D-Ala-D-Ala)undecaprenyl-, encoded by M744_02300.
- ATP + UMP <-> ADP + UDP in the cytosol. ATPnucleoside-phosphate phosphotransferase, encoded by M744_00430.
- PPi + UMP -> PRPP + Uracil in the cytosol. UMPpyrophosphate phosphoribosyltransferase, encoded by M744_07915 or M744_10025.
- Uracil + ribose-5-phosphate -> H2O + Pseudouridine 5'-phosphate in the cytosol. Uracil hydro-lyase (adding D-ribose 5-phosphate), encoded by M744_08575 or M744_11645 or M744_11105 or M744_09735.
- H2O + PRPP + L-Glutamine -> PPi + L-Glutamate + 5-Phosphoribosylamine in the cytosol. 5-Phosphoribosylaminepyrophosphate phosphoribosyltransferase, encoded by M744_03085.
- 2-Oxoglutarate + L-Aspartate <-> L-Glutamate + Oxaloacetate in the cytosol. L-Aspartate2-oxoglutarate aminotransferase, encoded by M744_03485.
- 2-Oxoglutarate + L-Phenylalanine <-> L-Glutamate + Phenylpyruvate in the cytosol. L-Phenylalanine2-oxoglutarate aminotransferase, encoded by M744_03485 or M744_12480.
- 2-Oxoglutarate + L-Tyrosine <-> L-Glutamate + p-hydroxyphenylpyruvate in the cytosol. L-Tyrosine2-oxoglutarate aminotransferase, encoded by M744_03485 or M744_12480.
- ATP + L-Cysteine + L-Glutamate -> ADP + Phosphate + H+ + gamma-Glutamylcysteine in the cytosol. L-GlutamateL-cysteine gamma-ligase (ADP-forming), encoded by M744_05055.
- ATP + Glycine + gamma-Glutamylcysteine -> ADP + Phosphate + H+ + Glutathione in the cytosol. gamma-L-Glutamyl-L-cysteineglycine ligase (ADP-forming), encoded by M744_04660.
- H2O2 + 2 Glutathione -> 2 H2O + Oxidized glutathione in the cytosol. Glutathionehydrogen-peroxide oxidoreductase, encoded by M744_00775 or M744_10575.
- AMP + Oxidized glutathione + Sulfite <-> 2 Glutathione + APS in the cytosol. AMP,sulfiteglutathione-disulfide oxidoreductase, encoded by M744_03705.
- H2O + Glutathione -> L-Glutamate + L-Cysteinylglycine in the cytosol. glutathione hydralase (periplasmic), encoded by M744_02130.
- L-Cysteine + 2-Oxoglutarate <-> L-Glutamate + Mercaptopyruvate in the cytosol. L-Cysteine2-oxoglutarate aminotransferase, encoded by M744_03485.
- 2-Oxoglutarate + L-Leucine <-> L-Glutamate + 4MOP in the cytosol. L-Leucine2-oxoglutarate aminotransferase, encoded by M744_09945 or M744_11540.
- 2-Oxoglutarate + L-Valine <-> L-Glutamate + 3-Methyl-2-oxobutanoate in the cytosol. L-Valine2-oxoglutarate aminotransferase, encoded by M744_09945 or M744_11540.
- 2-Oxoglutarate + L-Isoleucine <-> L-Glutamate + 2-keto-3-methyl-valerate in the cytosol. L-Isoleucine2-oxoglutarate aminotransferase, encoded by M744_09945 or M744_11540.
- ATP + L-Glutamate + Dihydropteroate -> ADP + Phosphate + H+ + Dihydrofolate in the cytosol. 7,8-dihydropteroateL-glutamate ligase (ADP-forming), encoded by M744_11985.
- NADP + Tetrahydrofolate <-> H+ + NADPH + Dihydrofolate in the cytosol. 5,6,7,8-TetrahydrofolateNADP+ oxidoreductase, encoded by M744_07375.
- 2-Oxoglutarate + N-Acetylornithine <-> L-Glutamate + 2-Acetamido-5-oxopentanoate in the cytosol. N2-Acetyl-L-ornithine2-oxoglutarate aminotransferase, encoded by M744_02940 or M744_11990.
- L-Glutamate + imidazole acetol-phosphate -> 2-Oxoglutarate + L-histidinol-phosphate in the cytosol. 5-Amino-2-oxopentanoate2-oxoglutarate aminotransferase, encoded by M744_11535.
- H+ + TPP + 2-Oxoglutarate -> CO2 + Succinatesemialdehyde-thiamindiphosphateanion in the cytosol. 2-Oxoglutarate carboxy-lyase, encoded by M744_09410.
- Succinatesemialdehyde-thiamindiphosphateanion + Isochorismate -> Pyruvate + TPP + SHCHC in the cytosol. 2-succinyl-6-hydroxy-2,4-cyclohexadiene 1-carboxylate synthase, encoded by M744_09410.
- H+ + 2 Pyruvate -> CO2 + 2-Acetolactate in the cytosol. 2-Acetolactate pyruvate-lyase (carboxylating), encoded by M744_02370 and M744_04075.
- H+ + 2-Acetolactate + NADPH -> NADP + 2,3-Dihydroxy-isovalerate in the cytosol. 2,3-Dihydroxy-3-methylbutanoateNADP+ oxidoreductase (isomerizing), encoded by M744_08755.
- 2,3-Dihydroxy-isovalerate -> H2O + 3-Methyl-2-oxobutanoate in the cytosol. 2,3-Dihydroxy-3-methylbutanoate hydro-lyase, encoded by M744_13710.
- H2O + Acetyl-CoA + 3-Methyl-2-oxobutanoate -> H+ + CoA + 2-Isopropylmalate in the cytosol. 3-Carboxy-3-hydroxy-4-methylpentanoate 3-methyl-2-oxobutanoate-lyase, encoded by M744_00830 or M744_09540.
- 2-Isopropylmalate <-> H2O + 2-Isopropylmaleate in the cytosol. 2-Isopropylmalate hydro-lyase, encoded by M744_06945 and M744_03470.
- 3-Isopropylmalate <-> H2O + 2-Isopropylmaleate in the cytosol. 3-Isopropylmalate hydro-lyase, encoded by M744_06945 and M744_03470.
- H2O + 5-10-Methylenetetrahydrofolate + 3-Methyl-2-oxobutanoate -> Tetrahydrofolate + 2-Dehydropantoate in the cytosol. 5,10-Methylenetetrahydrofolate3-methyl-2-oxobutanoate, encoded by M744_04355.
- H2O + Glycine + 5-10-Methylenetetrahydrofolate <-> L-Serine + Tetrahydrofolate in the cytosol. 5,10-Methylenetetrahydrofolateglycine hydroxymethyltransferase, encoded by M744_01610.
- Acetyl-CoA + L-Serine -> CoA + O-Acetyl-L-serine in the cytosol. serine O-acetyltransferase, encoded by M744_04145 or M744_14070.
- O-Acetyl-L-serine + Hydrogen Sulfide -> H+ + L-Cysteine + Acetate in the cytosol. O3-Acetyl-L-serine acetate-lyase (adding hydrogen sulfide), encoded by M744_02200 or M744_14065 or M744_01135 or M744_14020 or M744_08325.
- H+ + ATP + CoA + Acetate -> PPi + AMP + Acetyl-CoA in the cytosol. AcetateCoA ligase (AMP-forming), encoded by M744_09855.
- H2O + Acetyl-CoA + Oxaloacetate -> H+ + CoA + Citrate in the cytosol. Citrate oxaloacetate-lyase ((pro-3S)-CH2COO- -> acetyl-CoA), encoded by M744_13780.
- Citrate <-> Isocitrate in the cytosol. citrate hydro-lyase, encoded by M744_12215.
- NADP + Isocitrate -> CO2 + NADPH + 2-Oxoglutarate in the cytosol. IsocitrateNADP+ oxidoreductase (decarboxylating), encoded by M744_07895.
- 2-Oxoglutarate + GABA -> L-Glutamate + 4-Oxobutanoate in the cytosol. 4-Aminobutanoate2-oxoglutarate aminotransferase, encoded by M744_11990 or M744_13585.
- ATP + L-Glutamate + tRNA(Gln) <-> PPi + AMP + L-Glutamyl-tRNA(Gln) in the cytosol. L-GlutamatetRNA(Gln) ligase (AMP-forming), encoded by M744_04295 or M744_12110.
- ATP + L-Glutamine + L-Glutamyl-tRNA(Gln) -> ADP + Phosphate + L-Glutamate + Gln-tRNA(Gln) in the cytosol. Glu-tRNA(Gln)L-glutamine amido-ligase(ADP-forming), encoded by M744_02485 and M744_04675 and M744_05790.
- ADP + Phosphate + L-Glutamate + L-Asparaginyl-tRNA(Asn) <-> ATP + L-Glutamine + Asp-tRNA(Asn) in the cytosol. Asp-tRNA(Asn)L-glutamine amido-ligase (ADP-forming), encoded by M744_02485 and M744_04675 and M744_05790.
- ATP + H2O + UTP + L-Glutamine -> ADP + Phosphate + 2 H+ + CTP + L-Glutamate in the cytosol. UTPammonia ligase(ADP-forming), encoded by M744_06650.
- H+ + ATP + L-Glutamate + tRNA-Glu -> PPi + AMP + L-Glutamyl-tRNA-Glu in the cytosol. L-GlutamatetRNA(Glu) ligase (AMP-forming), encoded by M744_04295 or M744_12110.
- H+ + NADPH + L-Glutamyl-tRNA-Glu -> NADP + L-Glutamate1-semialdehyde + tRNA-Glu in the cytosol. L-glutamate-semialdehyde NADP+, encoded by M744_00440.
- L-Glutamate1-semialdehyde -> 5-Aminolevulinate in the cytosol. (S)-4-Amino-5-oxopentanoate 4,5-aminomutase, encoded by M744_13585.
- 2 5-Aminolevulinate -> H+ + 2 H2O + Porphobilinogen in the cytosol. 5-Aminolevulinate hydro-lyase(adding 5-aminolevulinate and, encoded by M744_07515.
- H2O + 4 Porphobilinogen -> 4 NH3 + Hydroxymethylbilane in the cytosol. Porphobilinogen ammonia-lyase (polymerizing), encoded by M744_11870.
- Hydroxymethylbilane -> H2O + UroporphyrinogenIII in the cytosol. Hydroxymethylbilane hydro-lyase(cyclizing), encoded by M744_01660.
- 4 H+ + UroporphyrinogenIII -> 4 CO2 + Coproporphyrinogen III in the cytosol. Uroporphyrinogen-III carboxy-lyase, encoded by M744_11235.
- 2 H+ + O2 + Coproporphyrinogen III -> 2 H2O + 2 CO2 + ProtoporphyrinogenIX in the cytosol. Coproporphyrinogenoxygen oxidoreductase(decarboxylating), encoded by M744_13435.
- 1.5 O2 + ProtoporphyrinogenIX -> 3 H2O + Protoporphyrin in the cytosol. protoporphyrinogen oxidase (aerobic), encoded by M744_12495.
- Protoporphyrin + Fe2+ -> 2 H+ + Heme in the cytosol. Protoporphyrin ferro-lyase, encoded by M744_02380.
- 53.4862 ATP [cytosol] + 48.7499 H2O [cytosol] + 0.0854698 CTP [cytosol] + 0.0336269 1,2-Diacyl-3-beta-D-galactosyl-sn-glycerol (n-C16) [cytosol] + 0.0230251 Digalactosyl-diacylglycerol(n-C16) [cytosol] + 0.0198183 1,2-Diacyl-3-beta-D-galactosyl-sn-glycerol (n-C16:1) [cytosol] + 0.0172194 Digalactosyl-diacylglycerol(n-C16:1) [cytosol] + 9.35171e-06 1,2-Diacyl-3-beta-D-galactosyl-sn-glycerol (n-C18:0) [cytosol] + 4.25116e-05 Digalactosyl-diacylglycerol(n-C18:0) [cytosol] + 5.13478e-05 1,2-Diacyl-3-beta-D-galactosyl-sn-glycerol (n-C18:1) [cytosol] + 3.2944e-05 Digalactosyl-diacylglycerol(n-C18:1) [cytosol] + 0.00665108 1,2-Diacyl-3-beta-D-galactosyl-sn-glycerol (n-C18:2) [cytosol] + 0.00365137 Digalactosyl-diacylglycerol(n-C18:2) [cytosol] + 4.9828e-05 1,2-Diacyl-3-beta-D-galactosyl-sn-glycerol (n-C18:3) [cytosol] + 0.000104244 Digalactosyl-diacylglycerol(n-C18:3) [cytosol] + 5.13478e-05 1,2-Diacyl-3-beta-D-galactosyl-sn-glycerol (n-C18:1) [cytosol] + 3.2944e-05 Digalactosyl-diacylglycerol(n-C18:1) [cytosol] + 0.00991546 mgdg1836912 [cytosol] + 0.00794229 dgdg1836912 [cytosol] + 0.000298965 mgdg184691215 [cytosol] + 0.000430882 dgdg184691215 [cytosol] + 0.0167599 Glycogen [cytosol] + 3.07629e-05 NADH [cytosol] + 0.00123053 NAD [cytosol] + 0.0395 L-Cysteine [cytosol] + 0.000153811 Riboflavin [cytosol] + 0.00782383 NH3 [cytosol] + 7.69091e-05 NADP [cytosol] + 0.00023072 NADPH [cytosol] + 0.00011536 CoA [cytosol] + 0.0945953 UTP [cytosol] + 0.000153791 FAD [cytosol] + 0.0745 L-Methionine [cytosol] + 0.000153584 S-Adenosyl-L-methionine [cytosol] + 0.000192152 Acetyl-CoA [cytosol] + 0.314737 L-Glutamate [cytosol] + 0.288763 L-Glutamine [cytosol] + 0.000153584 Glutathione [cytosol] + 0.0046943 Fe2+ [cytosol] + 0.000153811 Heme [cytosol] + 0.091317 GTP [cytosol] + 0.24863 L-Aspartate [cytosol] + 0.6205 L-Alanine [cytosol] + 0.4435 Glycine [cytosol] + 0.2045 L-Lysine [cytosol] + 0.00260817 Sulfate [cytosol] + 0.266 L-Arginine [cytosol] + 0.267 L-Serine [cytosol] + 0.0186609 L-Tryptophan [cytosol] + 0.199 L-Phenylalanine [cytosol] + 0.1585 L-Tyrosine [cytosol] + 2.15341e-05 Malonyl-CoA [cytosol] + 0.000153811 Tetrahydrofolate [cytosol] + 0.000153584 10-Formyltetrahydrofolate [cytosol] + 0.000153791 5-10-Methylenetetrahydrofolate [cytosol] + 0.000153584 5-Methyltetrahydrofolate [cytosol] + 0.000153584 Chorismate [cytosol] + 0.4615 L-Leucine [cytosol] + 0.0181208 dATP [cytosol] + 0.062 L-Histidine [cytosol] + 0.313 L-Valine [cytosol] + 0.206 L-Proline [cytosol] + 0.288 L-Threonine [cytosol] + 0.0165926 dGTP [cytosol] + 0.0229136 Putrescine [cytosol] + 0.00464492 Spermidine [cytosol] + 0.0181835 TTP [cytosol] + 0.234 L-Isoleucine [cytosol] + 0.0165444 dCTP [cytosol] + 0.00521586 Mg2+ [cytosol] + 0.017375 Lipid A disaccharide [cytosol] + 0.000153584 Calomide [cytosol] + 3.6867e-05 Bactoprenyl diphosphate [cytosol] + 0.0135421 Chlorophyll a [cytosol] + 0.20237 L-Asparagine [cytosol] + 0.000908245 beta-Carotene [cytosol] + 0.000428578 Zeaxanthin [cytosol] + 0.116531 K+ [cytosol] + 0.017375 Peptidoglycan subunit of Synechocystis sp. PCC8603 [periplasm] + 0.00113253 Phylloquinone [cytosol] + 0.00310749 Ca2+ [cytosol] + 0.000153584 hemeO [cytosol] + 0.000153584 hemeA [cytosol] + 0.000217772 Sulfoquinovosyldiacylglycerol (n-C18:1) [cytosol] + 0.000173874 sqdg1836912 [cytosol] + 6.88717e-07 sqdg184691215 [cytosol] + 0.0264844 Sulfoquinovosyldiacylglycerol (n-C16:0) [cytosol] + 0.030981 Sulfoquinovosyldiacylglycerol (n-C16:1) [cytosol] + 6.27548e-05 Sulfoquinovosyldiacylglycerol (n-C18:0) [cytosol] + 0.000217772 Sulfoquinovosyldiacylglycerol (n-C18:1) [cytosol] + 0.00561745 Sulfoquinovosyldiacylglycerol (n-C18:2) [cytosol] + 0.000240748 Sulfoquinovosyldiacylglycerol (n-C18:3) [cytosol] + 0.00260817 Na+ [cytosol] + 6.76782e-05 Succinyl-CoA [cytosol] + 0.000442594 Echinenone [cytosol] + 0.00207166 Zn2+ [cytosol] + 0.00207166 Cu2+ [cytosol] + 0.00208633 Co2+ [cytosol] + 0.00111173 gamma-Carotene [cytosol] + 0.00886601 Phosphatidylglycerol dihexadecanoyl [cytosol] + 0.00153041 Phosphatidylglycerol dihexadec-9-enoyl [cytosol] + 3.28124e-05 Phosphatidylglycerol dioctadecanoyl [cytosol] + 3.62137e-05 Phosphatidylglycerol dioctadec-11-enoyl [cytosol] + 3.62137e-05 Phosphatidylglycerol (dioctadec-9-enoyl, n-C18:1) [cytosol] + 0.00356914 Phosphatidylglycerol (dioctadec-9-12-dienoyl, n-C18:2) [cytosol] + 6.88717e-07 pg1836912 [cytosol] + 0.000891682 Phosphatidylglycerol (dioctadec-9-12-15-trienoyl, n-C18:3) [cytosol] + 6.88717e-07 pg184691215 [cytosol] + 9.97125e-06 gamma-Tocopherol [cytosol] + 0.000181298 Vitamin E [cytosol] + 0.000154107 delta-Tocopherol [cytosol] + 9.97125e-06 beta-Tocopherol [cytosol] + 0.00208633 Molybdate [cytosol] + 0.0046943 Fe3+ [cytosol] + 0.00208612 Mn2+ [cytosol] -> 53.35 ADP [cytosol] + 53.3462 Phosphate [cytosol] + 53.35 H+ [cytosol] + 0.63107 PPi [cytosol] + Biomass [cytosol]. Synechococcus 2973 Biomass, no gene assigned.
- Biomass [cytosol] -> Biomass [periplasm]. Biomass transport pp, no gene assigned.
- Biomass [periplasm] -> Biomass [extracellular space]. Biomass transport ext, no gene assigned.
- 53.4862 ATP [cytosol] + 48.7499 H2O [cytosol] + 0.0827304 CTP [cytosol] + 0.0372734 1,2-Diacyl-3-beta-D-galactosyl-sn-glycerol (n-C16) [cytosol] + 0.025522 Digalactosyl-diacylglycerol(n-C16) [cytosol] + 0.0199555 1,2-Diacyl-3-beta-D-galactosyl-sn-glycerol (n-C16:1) [cytosol] + 0.0173386 Digalactosyl-diacylglycerol(n-C16:1) [cytosol] + 0.000348818 1,2-Diacyl-3-beta-D-galactosyl-sn-glycerol (n-C18:0) [cytosol] + 0.00158568 Digalactosyl-diacylglycerol(n-C18:0) [cytosol] + 0.000666297 1,2-Diacyl-3-beta-D-galactosyl-sn-glycerol (n-C18:1) [cytosol] + 0.000427486 Digalactosyl-diacylglycerol(n-C18:1) [cytosol] + 0.0064379 1,2-Diacyl-3-beta-D-galactosyl-sn-glycerol (n-C18:2) [cytosol] + 0.00353434 Digalactosyl-diacylglycerol(n-C18:2) [cytosol] + 4.82309e-05 1,2-Diacyl-3-beta-D-galactosyl-sn-glycerol (n-C18:3) [cytosol] + 0.000100903 Digalactosyl-diacylglycerol(n-C18:3) [cytosol] + 0.000666297 1,2-Diacyl-3-beta-D-galactosyl-sn-glycerol (n-C18:1) [cytosol] + 0.000427486 Digalactosyl-diacylglycerol(n-C18:1) [cytosol] + 0.00959766 mgdg1836912 [cytosol] + 0.00768773 dgdg1836912 [cytosol] + 0.000289383 mgdg184691215 [cytosol] + 0.000417072 dgdg184691215 [cytosol] + 0.13952 Glycogen [cytosol] + 2.97769e-05 NADH [cytosol] + 0.00119109 NAD [cytosol] + 0.03 L-Cysteine [cytosol] + 0.000148881 Riboflavin [cytosol] + 0.00757306 NH3 [cytosol] + 7.4444e-05 NADP [cytosol] + 0.000223325 NADPH [cytosol] + 0.000111663 CoA [cytosol] + 0.0915634 UTP [cytosol] + 0.000148861 FAD [cytosol] + 0.055 L-Methionine [cytosol] + 0.000148661 S-Adenosyl-L-methionine [cytosol] + 0.000185993 Acetyl-CoA [cytosol] + 0.211215 L-Glutamate [cytosol] + 0.193785 L-Glutamine [cytosol] + 0.000148661 Glutathione [cytosol] + 0.00454384 Fe2+ [cytosol] + 0.000148881 Heme [cytosol] + 0.0883902 GTP [cytosol] + 0.198463 L-Aspartate [cytosol] + 0.485 L-Alanine [cytosol] + 0.34 Glycine [cytosol] + 0.16 L-Lysine [cytosol] + 0.00252458 Sulfate [cytosol] + 0.21 L-Arginine [cytosol] + 0.21 L-Serine [cytosol] + 0.04 L-Tryptophan [cytosol] + 0.15 L-Phenylalanine [cytosol] + 0.125 L-Tyrosine [cytosol] + 2.08439e-05 Malonyl-CoA [cytosol] + 0.000148881 Tetrahydrofolate [cytosol] + 0.000148661 10-Formyltetrahydrofolate [cytosol] + 0.000148861 5-10-Methylenetetrahydrofolate [cytosol] + 0.000148661 5-Methyltetrahydrofolate [cytosol] + 0.000148661 Chorismate [cytosol] + 0.365 L-Leucine [cytosol] + 0.01754 dATP [cytosol] + 0.04 L-Histidine [cytosol] + 0.245 L-Valine [cytosol] + 0.16 L-Proline [cytosol] + 0.22 L-Threonine [cytosol] + 0.0160608 dGTP [cytosol] + 0.0221792 Putrescine [cytosol] + 0.00449604 Spermidine [cytosol] + 0.0176007 TTP [cytosol] + 0.185 L-Isoleucine [cytosol] + 0.0160141 dCTP [cytosol] + 0.00504869 Mg2+ [cytosol] + 0.0168181 Lipid A disaccharide [cytosol] + 0.000148661 Calomide [cytosol] + 3.56854e-05 Bactoprenyl diphosphate [cytosol] + 0.0128706 Chlorophyll a [cytosol] + 0.161537 L-Asparagine [cytosol] + 0.000879135 beta-Carotene [cytosol] + 0.000414842 Zeaxanthin [cytosol] + 0.112796 K+ [cytosol] + 0.0168181 Peptidoglycan subunit of Synechocystis sp. PCC8603 [periplasm] + 0.00109623 Phylloquinone [cytosol] + 0.00300789 Ca2+ [cytosol] + 0.000148661 hemeO [cytosol] + 0.000148661 hemeA [cytosol] + 0.00282584 Sulfoquinovosyldiacylglycerol (n-C18:1) [cytosol] + 0.000168301 sqdg1836912 [cytosol] + 6.66643e-07 sqdg184691215 [cytosol] + 0.0293564 Sulfoquinovosyldiacylglycerol (n-C16:0) [cytosol] + 0.0311954 Sulfoquinovosyldiacylglycerol (n-C16:1) [cytosol] + 0.00234075 Sulfoquinovosyldiacylglycerol (n-C18:0) [cytosol] + 0.00282584 Sulfoquinovosyldiacylglycerol (n-C18:1) [cytosol] + 0.00543741 Sulfoquinovosyldiacylglycerol (n-C18:2) [cytosol] + 0.000233032 Sulfoquinovosyldiacylglycerol (n-C18:3) [cytosol] + 0.00252458 Na+ [cytosol] + 6.5509e-05 Succinyl-CoA [cytosol] + 0.000428409 Echinenone [cytosol] + 0.00200526 Zn2+ [cytosol] + 0.00200526 Cu2+ [cytosol] + 0.00201946 Co2+ [cytosol] + 0.00107609 gamma-Carotene [cytosol] + 0.00982746 Phosphatidylglycerol dihexadecanoyl [cytosol] + 0.001541 Phosphatidylglycerol dihexadec-9-enoyl [cytosol] + 0.0012239 Phosphatidylglycerol dioctadecanoyl [cytosol] + 0.000469914 Phosphatidylglycerol dioctadec-11-enoyl [cytosol] + 0.000469914 Phosphatidylglycerol (dioctadec-9-enoyl, n-C18:1) [cytosol] + 0.00345474 Phosphatidylglycerol (dioctadec-9-12-dienoyl, n-C18:2) [cytosol] + 6.66643e-07 pg1836912 [cytosol] + 0.000863103 Phosphatidylglycerol (dioctadec-9-12-15-trienoyl, n-C18:3) [cytosol] + 6.66643e-07 pg184691215 [cytosol] + 9.65166e-06 gamma-Tocopherol [cytosol] + 0.000175487 Vitamin E [cytosol] + 0.000149168 delta-Tocopherol [cytosol] + 9.65166e-06 beta-Tocopherol [cytosol] + 0.00201946 Molybdate [cytosol] + 0.00454384 Fe3+ [cytosol] + 0.00201926 Mn2+ [cytosol] -> 53.35 ADP [cytosol] + 53.3462 Phosphate [cytosol] + 53.35 H+ [cytosol] + 0.63107 PPi [cytosol] + Biomass [cytosol]. Synechococcus 7942 Biomass, no gene assigned.
- 53.4862 ATP [cytosol] + 48.7499 H2O [cytosol] + 0.1241 CTP [cytosol] + 0.030329 1,2-Diacyl-3-beta-D-galactosyl-sn-glycerol (n-C16) [cytosol] + 0.020767 Digalactosyl-diacylglycerol(n-C16) [cytosol] + 0.0017653 1,2-Diacyl-3-beta-D-galactosyl-sn-glycerol (n-C16:1) [cytosol] + 0.0015338 Digalactosyl-diacylglycerol(n-C16:1) [cytosol] + 7.8137e-05 1,2-Diacyl-3-beta-D-galactosyl-sn-glycerol (n-C18:0) [cytosol] + 0.0003552 Digalactosyl-diacylglycerol(n-C18:0) [cytosol] + 0.00072349 1,2-Diacyl-3-beta-D-galactosyl-sn-glycerol (n-C18:1) [cytosol] + 0.00046418 Digalactosyl-diacylglycerol(n-C18:1) [cytosol] + 0.0096572 1,2-Diacyl-3-beta-D-galactosyl-sn-glycerol (n-C18:2) [cytosol] + 0.0053017 Digalactosyl-diacylglycerol(n-C18:2) [cytosol] + 7.2349e-05 1,2-Diacyl-3-beta-D-galactosyl-sn-glycerol (n-C18:3) [cytosol] + 0.00015136 Digalactosyl-diacylglycerol(n-C18:3) [cytosol] + 0.00072349 1,2-Diacyl-3-beta-D-galactosyl-sn-glycerol (n-C18:1) [cytosol] + 0.00046418 Digalactosyl-diacylglycerol(n-C18:1) [cytosol] + 0.014397 mgdg1836912 [cytosol] + 0.011532 dgdg1836912 [cytosol] + 0.00043409 mgdg184691215 [cytosol] + 0.00062563 dgdg184691215 [cytosol] + 0.21031 Glycogen [cytosol] + 4.4667e-05 NADH [cytosol] + 0.0017867 NAD [cytosol] + 0.0300549 L-Cysteine [cytosol] + 0.00022333 Riboflavin [cytosol] + 0.01136 NH3 [cytosol] + 0.00011167 NADP [cytosol] + 0.000335 NADPH [cytosol] + 0.0001675 CoA [cytosol] + 0.13735 UTP [cytosol] + 0.0002233 FAD [cytosol] + 0.0476123 L-Methionine [cytosol] + 0.000223 S-Adenosyl-L-methionine [cytosol] + 0.000279 Acetyl-CoA [cytosol] + 0.14777 L-Glutamate [cytosol] + 0.135575 L-Glutamine [cytosol] + 0.000223 Glutathione [cytosol] + 0.006816 Fe2+ [cytosol] + 0.00022333 Heme [cytosol] + 0.13259 GTP [cytosol] + 0.135448 L-Aspartate [cytosol] + 0.336191 L-Alanine [cytosol] + 0.346696 Glycine [cytosol] + 0.105253 L-Lysine [cytosol] + 0.003787 Sulfate [cytosol] + 0.104312 L-Arginine [cytosol] + 0.199404 L-Serine [cytosol] + 0.0270951 L-Tryptophan [cytosol] + 0.0866625 L-Phenylalanine [cytosol] + 0.0579275 L-Tyrosine [cytosol] + 3.1267e-05 Malonyl-CoA [cytosol] + 0.00022333 Tetrahydrofolate [cytosol] + 0.000223 10-Formyltetrahydrofolate [cytosol] + 0.0002233 5-10-Methylenetetrahydrofolate [cytosol] + 0.000223 5-Methyltetrahydrofolate [cytosol] + 0.000223 Chorismate [cytosol] + 0.30999 L-Leucine [cytosol] + 0.026311 dATP [cytosol] + 0.0434876 L-Histidine [cytosol] + 0.201438 L-Valine [cytosol] + 0.158142 L-Proline [cytosol] + 0.164535 L-Threonine [cytosol] + 0.024092 dGTP [cytosol] + 0.03327 Putrescine [cytosol] + 0.0067443 Spermidine [cytosol] + 0.026402 TTP [cytosol] + 0.171461 L-Isoleucine [cytosol] + 0.024022 dCTP [cytosol] + 0.0075733 Mg2+ [cytosol] + 0.025228 Lipid A disaccharide [cytosol] + 0.000223 Calomide [cytosol] + 5.353e-05 Bactoprenyl diphosphate [cytosol] + 0.00332405 Chlorophyll a [cytosol] + 0.110247 L-Asparagine [cytosol] + 0.00131875 beta-Carotene [cytosol] + 0.000622285 Zeaxanthin [cytosol] + 0.1692 K+ [cytosol] + 0.025228 Peptidoglycan subunit of Synechocystis sp. PCC8603 [periplasm] + 0.0016444 Phylloquinone [cytosol] + 0.004512 Ca2+ [cytosol] + 0.000223 hemeO [cytosol] + 0.000223 hemeA [cytosol] + 0.0030684 Sulfoquinovosyldiacylglycerol (n-C18:1) [cytosol] + 0.00025246 sqdg1836912 [cytosol] + 1e-06 sqdg184691215 [cytosol] + 0.023887 Sulfoquinovosyldiacylglycerol (n-C16:0) [cytosol] + 0.0027596 Sulfoquinovosyldiacylglycerol (n-C16:1) [cytosol] + 0.00052434 Sulfoquinovosyldiacylglycerol (n-C18:0) [cytosol] + 0.0030684 Sulfoquinovosyldiacylglycerol (n-C18:1) [cytosol] + 0.0081564 Sulfoquinovosyldiacylglycerol (n-C18:2) [cytosol] + 0.00034956 Sulfoquinovosyldiacylglycerol (n-C18:3) [cytosol] + 0.003787 Na+ [cytosol] + 9.8267e-05 Succinyl-CoA [cytosol] + 0.000642636 Echinenone [cytosol] + 0.003008 Zn2+ [cytosol] + 0.003008 Cu2+ [cytosol] + 0.0030293 Co2+ [cytosol] + 0.0016142 gamma-Carotene [cytosol] + 0.0079965 Phosphatidylglycerol dihexadecanoyl [cytosol] + 0.00013632 Phosphatidylglycerol dihexadec-9-enoyl [cytosol] + 0.00027416 Phosphatidylglycerol dioctadecanoyl [cytosol] + 0.00051025 Phosphatidylglycerol dioctadec-11-enoyl [cytosol] + 0.00051025 Phosphatidylglycerol (dioctadec-9-enoyl, n-C18:1) [cytosol] + 0.0051823 Phosphatidylglycerol (dioctadec-9-12-dienoyl, n-C18:2) [cytosol] + 1e-06 pg1836912 [cytosol] + 0.0012947 Phosphatidylglycerol (dioctadec-9-12-15-trienoyl, n-C18:3) [cytosol] + 1e-06 pg184691215 [cytosol] + 1.4478e-05 gamma-Tocopherol [cytosol] + 0.00026324 Vitamin E [cytosol] + 0.00022376 delta-Tocopherol [cytosol] + 1.4478e-05 beta-Tocopherol [cytosol] + 0.0030293 Molybdate [cytosol] + 0.006816 Fe3+ [cytosol] + 0.003029 Mn2+ [cytosol] -> 53.35 ADP [cytosol] + 53.3462 Phosphate [cytosol] + 53.35 H+ [cytosol] + 0.63107 PPi [cytosol] + Biomass [cytosol]. Autotrophic Biomas, no gene assigned.
- 39.3462 ATP [cytosol] + 34.6099 H2O [cytosol] + 0.1241 CTP [cytosol] + 0.030329 1,2-Diacyl-3-beta-D-galactosyl-sn-glycerol (n-C16) [cytosol] + 0.020767 Digalactosyl-diacylglycerol(n-C16) [cytosol] + 0.0017653 1,2-Diacyl-3-beta-D-galactosyl-sn-glycerol (n-C16:1) [cytosol] + 0.0015338 Digalactosyl-diacylglycerol(n-C16:1) [cytosol] + 7.8137e-05 1,2-Diacyl-3-beta-D-galactosyl-sn-glycerol (n-C18:0) [cytosol] + 0.0003552 Digalactosyl-diacylglycerol(n-C18:0) [cytosol] + 0.00072349 1,2-Diacyl-3-beta-D-galactosyl-sn-glycerol (n-C18:1) [cytosol] + 0.00046418 Digalactosyl-diacylglycerol(n-C18:1) [cytosol] + 0.0096572 1,2-Diacyl-3-beta-D-galactosyl-sn-glycerol (n-C18:2) [cytosol] + 0.0053017 Digalactosyl-diacylglycerol(n-C18:2) [cytosol] + 7.2349e-05 1,2-Diacyl-3-beta-D-galactosyl-sn-glycerol (n-C18:3) [cytosol] + 0.00015136 Digalactosyl-diacylglycerol(n-C18:3) [cytosol] + 0.00072349 1,2-Diacyl-3-beta-D-galactosyl-sn-glycerol (n-C18:1) [cytosol] + 0.00046418 Digalactosyl-diacylglycerol(n-C18:1) [cytosol] + 0.014397 mgdg1836912 [cytosol] + 0.011532 dgdg1836912 [cytosol] + 0.00043409 mgdg184691215 [cytosol] + 0.00062563 dgdg184691215 [cytosol] + 4.4667e-05 NADH [cytosol] + 0.0017867 NAD [cytosol] + 0.0300549 L-Cysteine [cytosol] + 0.00022333 Riboflavin [cytosol] + 0.01136 NH3 [cytosol] + 0.00011167 NADP [cytosol] + 0.000335 NADPH [cytosol] + 0.0001675 CoA [cytosol] + 0.13735 UTP [cytosol] + 0.0002233 FAD [cytosol] + 0.0476123 L-Methionine [cytosol] + 0.000223 S-Adenosyl-L-methionine [cytosol] + 0.000279 Acetyl-CoA [cytosol] + 0.14777 L-Glutamate [cytosol] + 0.135575 L-Glutamine [cytosol] + 0.000223 Glutathione [cytosol] + 0.006816 Fe2+ [cytosol] + 0.00022333 Heme [cytosol] + 0.13259 GTP [cytosol] + 0.135448 L-Aspartate [cytosol] + 0.336191 L-Alanine [cytosol] + 0.346696 Glycine [cytosol] + 0.105253 L-Lysine [cytosol] + 0.003787 Sulfate [cytosol] + 0.104312 L-Arginine [cytosol] + 0.199404 L-Serine [cytosol] + 0.0270951 L-Tryptophan [cytosol] + 0.0866625 L-Phenylalanine [cytosol] + 0.0579275 L-Tyrosine [cytosol] + 3.1267e-05 Malonyl-CoA [cytosol] + 0.00022333 Tetrahydrofolate [cytosol] + 0.000223 10-Formyltetrahydrofolate [cytosol] + 0.0002233 5-10-Methylenetetrahydrofolate [cytosol] + 0.000223 5-Methyltetrahydrofolate [cytosol] + 0.000223 Chorismate [cytosol] + 0.30999 L-Leucine [cytosol] + 0.026311 dATP [cytosol] + 0.0434876 L-Histidine [cytosol] + 0.201438 L-Valine [cytosol] + 0.158142 L-Proline [cytosol] + 0.164535 L-Threonine [cytosol] + 0.024092 dGTP [cytosol] + 0.03327 Putrescine [cytosol] + 0.0067443 Spermidine [cytosol] + 0.026402 TTP [cytosol] + 0.171461 L-Isoleucine [cytosol] + 0.024022 dCTP [cytosol] + 0.0075733 Mg2+ [cytosol] + 0.025228 Lipid A disaccharide [cytosol] + 0.000223 Calomide [cytosol] + 5.353e-05 Bactoprenyl diphosphate [cytosol] + 0.00332405 Chlorophyll a [cytosol] + 0.110247 L-Asparagine [cytosol] + 0.00131875 beta-Carotene [cytosol] + 0.000622285 Zeaxanthin [cytosol] + 0.1692 K+ [cytosol] + 0.025228 Peptidoglycan subunit of Synechocystis sp. PCC8603 [periplasm] + 0.0016444 Phylloquinone [cytosol] + 0.004512 Ca2+ [cytosol] + 0.000223 hemeO [cytosol] + 0.000223 hemeA [cytosol] + 0.0030684 Sulfoquinovosyldiacylglycerol (n-C18:1) [cytosol] + 0.00025246 sqdg1836912 [cytosol] + 1e-06 sqdg184691215 [cytosol] + 0.023887 Sulfoquinovosyldiacylglycerol (n-C16:0) [cytosol] + 0.0027596 Sulfoquinovosyldiacylglycerol (n-C16:1) [cytosol] + 0.00052434 Sulfoquinovosyldiacylglycerol (n-C18:0) [cytosol] + 0.0030684 Sulfoquinovosyldiacylglycerol (n-C18:1) [cytosol] + 0.0081564 Sulfoquinovosyldiacylglycerol (n-C18:2) [cytosol] + 0.00034956 Sulfoquinovosyldiacylglycerol (n-C18:3) [cytosol] + 0.003787 Na+ [cytosol] + 9.8267e-05 Succinyl-CoA [cytosol] + 0.000642636 Echinenone [cytosol] + 0.003008 Zn2+ [cytosol] + 0.003008 Cu2+ [cytosol] + 0.0030293 Co2+ [cytosol] + 0.0016142 gamma-Carotene [cytosol] + 0.0079965 Phosphatidylglycerol dihexadecanoyl [cytosol] + 0.00013632 Phosphatidylglycerol dihexadec-9-enoyl [cytosol] + 0.00027416 Phosphatidylglycerol dioctadecanoyl [cytosol] + 0.00051025 Phosphatidylglycerol dioctadec-11-enoyl [cytosol] + 0.00051025 Phosphatidylglycerol (dioctadec-9-enoyl, n-C18:1) [cytosol] + 0.0051823 Phosphatidylglycerol (dioctadec-9-12-dienoyl, n-C18:2) [cytosol] + 1e-06 pg1836912 [cytosol] + 0.0012947 Phosphatidylglycerol (dioctadec-9-12-15-trienoyl, n-C18:3) [cytosol] + 1e-06 pg184691215 [cytosol] + 1.4478e-05 gamma-Tocopherol [cytosol] + 0.00026324 Vitamin E [cytosol] + 0.00022376 delta-Tocopherol [cytosol] + 1.4478e-05 beta-Tocopherol [cytosol] + 0.0030293 Molybdate [cytosol] + 0.006816 Fe3+ [cytosol] + 0.003029 Mn2+ [cytosol] -> 39.21 ADP [cytosol] + 39.2062 Phosphate [cytosol] + 39.21 H+ [cytosol] + 0.63107 PPi [cytosol] + Biomass [cytosol]. Heterotrophic Biomass, no gene assigned.